Coenzyme A Biosynthesis in Haemophilus influenzae Rd KW20
Subsystem of Haemophilus_influenzae_Rd_KW20_SEED_model (yw595/SEED), a genome-scale metabolic model of Haemophilus influenzae Rd KW20. It holds 7 reactions and 5 genes.

- ATP + PAN ⇌ ADP + 4-phosphopantothenate in the cytosol. ATP:pantothenate 4'-phosphotransferase (EC 2.7.1.33), encoded by peg.601.
- ATP + L-Cysteine + 4-phosphopantothenate → PPi + AMP + (R)-4'-Phosphopantothenoyl-L-cysteine in the cytosol. (R)-4'-Phosphopantothenate:L-cysteine ligase (EC 6.3.2.5), encoded by peg.920.
- H+ + (R)-4'-Phosphopantothenoyl-L-cysteine → CO2 + Phosphopantetheine in the cytosol. N-[(R)-4'-Phosphopantothenoyl]-L-cysteine carboxy-lyase (EC 4.1.1.36), encoded by peg.920.
- ATP + Phosphopantetheine ⇌ PPi + Dephospho-CoA in the cytosol. ATP:pantetheine-4'-phosphate adenylyltransferase (EC 2.7.7.3), encoded by peg.621.
- ATP + Dephospho-CoA → ADP + CoA in the cytosol. ATP:dephospho-CoA 3'-phosphotransferase (EC 2.7.1.24), encoded by peg.857.
- CTP + L-Cysteine + 4-phosphopantothenate → PPi + CMP + (R)-4'-Phosphopantothenoyl-L-cysteine in the cytosol. phosphopantothenate-cysteine ligase (EC 6.3.2.5), encoded by peg.920.
- NADP + Pantoate ⇌ NADPH + H+ + 2-Dehydropantoate in the cytosol. (R)-Pantoate:NADP+ 2-oxidoreductase (EC 1.1.1.169), encoded by peg.652.